One subsystem of Path2Models BMID000000142591, a genome-scale metabolic model of Thermotoga maritima (strain ATCC 43589 / MSB8 / DSM 3109 / JCM 10099): 1 reaction.
The model assigns no subsystems; reactions are grouped by the KEGG pathway of their KEGG reaction, so a group may be only a fragment of its pathway. Arrows are two-way because the pipeline did not curate directions.

1. acetaldehyde:NAD+ oxidoreductase (CoA-acetylating), EC 1.2.1.10
   H(+) + NADH(2-) + acetyl-CoA(4-) <=> CoA + acetaldehyde + NAD(+)  (intracellular)
   KEGG R00228

Subsystem: Xylene degradation